Cardiolipin Biosynthesis CL(i-13:0/18:2(9Z,11Z)/i-16:0/a-17:0) (SMP0055121, PW056029)

Organism: Homo sapiens
Category: Disease

Description:
Cardiolipin (CL) is an important component of the inner mitochondrial membrane where it constitutes about 20% of the total lipid composition. It is essential for the optimal function of numerous enzymes that are involved in mitochondrial energy metabolism. (Wikipedia) Cardiolipin biosynthesis occurs mainly in the mitochondria, but there also exists an alternative synthesis route for CDP-diacylglycerol that takes place in the endoplasmic reticulum. This second route may supplement this pathway. All membrane-localized enzymes are coloured dark green in the image. First, dihydroxyacetone phosphate (or glycerone phosphate) from glycolysis is used by the cytosolic enzyme glycerol-3-phosphate dehydrogenase [NAD(+)] to synthesize sn-glycerol 3-phosphate. Second, the mitochondrial outer membrane enzyme glycerol-3-phosphate acyltransferase esterifies an acyl-group to the sn-1 position of sn-glycerol 3-phosphate to form 1-acyl-sn-glycerol 3-phosphate (lysophosphatidic acid or LPA). Third, the enzyme 1-acyl-sn-glycerol-3-phosphate acyltransferase converts LPA into phosphatidic acid (PA or 1,2-diacyl-sn-glycerol 3-phosphate) by esterifying an acyl-group to the sn-2 position of the glycerol backbone. PA is then transferred to the inner mitochondrial membrane to continue cardiolipin synthesis. Fourth, magnesium-dependent phosphatidate cytidylyltransferase catalyzes the conversion of PA into CDP-diacylglycerol. Fifth, CDP-diacylglycerol--glycerol-3-phosphate 3-phosphatidyltransferase synthesizes phosphatidylglycerophosphate (PGP). Sixth, phosphatidylglycerophosphatase and protein-tyrosine phosphatase dephosphorylates PGP to form phosphatidylglycerol (PG). Last, cardiolipin synthase catalyzes the synthesis of cardiolipin by transferring a phosphatidyl group from a second CDP-diacylglycerol to PG. It requires a divalent metal cation cofactor. Newly synthesized cardiolipins undergo remodeling, a process carried out by the enzyme tafazzin. A mutated tafazzin gene disrupts this post-synthetic remodeling and causes Barth syndrome (BTHS), an X-linked human disease (PMID: 16973164). BTHS patients seem to lack acyl specificity and consequently, many potential cardiolipin species can exist (PMID: 16226238).

Reactions and transport:
1. NADH + Dihydroxyacetone phosphate + Hydrogen Ion => NAD + Glycerol 3-phosphate; catalysed by Glycerol-3-phosphate dehydrogenase [NAD(+)], cytoplasmic (GPD1)
2. Isotridecanoyl-CoA + Glycerol 3-phosphate => Coenzyme A + LPA(i-13:0/0:0); catalysed by Glycerol-3-phosphate acyltransferase 1, mitochondrial (GPAM)
3. LPA(i-13:0/0:0) + (9Z,11Z)-Octadecadienoyl-CoA => PA(i-13:0/18:2(9Z,11Z)) + Coenzyme A; catalysed by 1-acyl-sn-glycerol-3-phosphate acyltransferase epsilon (AGPAT5)
4. PA(i-13:0/18:2(9Z,11Z)) + Cytidine triphosphate => CDP-DG(i-13:0/18:2(9Z,11Z)) + Pyrophosphate; catalysed by Phosphatidate cytidylyltransferase 2 (CDS2); EC 2.7.7.41
5. CDP-DG(i-13:0/18:2(9Z,11Z)) + Glycerol 3-phosphate => Cytidine monophosphate + PGP(i-13:0/18:2(9Z,11Z)); catalysed by CDP-diacylglycerol--glycerol-3-phosphate 3-phosphatidyltransferase, mitochondrial (PGS1); EC 2.7.8.5
6. Water + PGP(i-13:0/18:2(9Z,11Z)) => PG(i-13:0/18:2(9Z,11Z)) + Phosphate; catalysed by Phosphatidylglycerophosphatase and protein-tyrosine phosphatase 1 (PTPMT1)
7. PG(i-13:0/18:2(9Z,11Z)) + CDP-DG(i-16:0/a-17:0) => Cytidine monophosphate + CL(i-13:0/18:2(9Z,11Z)/i-16:0/a-17:0); catalysed by Cardiolipin synthase (CRLS1)

Linked pathways:
Glycolysis via Dihydroxyacetone phosphate

Proteins:
Phosphatidate cytidylyltransferase 2 (CDS2, O95674); Cardiolipin synthase (CRLS1, Q9UJA2); CDP-diacylglycerol--glycerol-3-phosphate 3-phosphatidyltransferase, mitochondrial (PGS1, Q32NB8); Glycerol-3-phosphate acyltransferase 1, mitochondrial (GPAM, Q9HCL2); Glycerol-3-phosphate dehydrogenase [NAD(+)], cytoplasmic (GPD1, P21695); Phosphatidylglycerophosphatase and protein-tyrosine phosphatase 1 (PTPMT1, Q8WUK0); 1-acyl-sn-glycerol-3-phosphate acyltransferase epsilon (AGPAT5, Q9NUQ2)

Metabolites:
(9Z,11Z)-Octadecadienoyl-CoA; CDP-DG(i-13:0/18:2(9Z,11Z)); CDP-DG(i-16:0/a-17:0); CL(i-13:0/18:2(9Z,11Z)/i-16:0/a-17:0); Coenzyme A; Cytidine monophosphate; Cytidine triphosphate; Dihydroxyacetone phosphate; Glycerol 3-phosphate; Hydrogen Ion; Isotridecanoyl-CoA; LPA(i-13:0/0:0); NAD; NADH; PA(i-13:0/18:2(9Z,11Z)); PG(i-13:0/18:2(9Z,11Z)); PGP(i-13:0/18:2(9Z,11Z)); Phosphate; Pyrophosphate; Water

References:
PMID 16678169, PMID 21173190, PMID 22409430, PMID 18238778, PMID 16460752, PMID 24549054, PMID 7772607, PMID 14702039, PMID 17974005